iCre1355_auto (pramotec/GSMN_chlamy): TCA cycle
Organism: Chlamydomonas reinhardtii
25 reactions and 23 genes.

- CoA + GTP + Succinate <=> GDP + Phosphate + Succinyl-CoA in the mitochondria. succinyl-CoA ligase (GDP-forming), encoded by Cre17.g703700.t1.1 and Cre03.g193850.t1.2.
- CoA + S-Succinyldihydrolipoamide + H+ <=> Dihydrolipoamide + Succinyl-CoA in the mitochondria. 2-oxoglutarate dehydrogenase E2 component (EC 2.3.1.61), encoded by Cre07.g343700.t1.2 or Cre07.g343433.t1.1.
- ATP + CoA + Succinate + H+ <=> ADP + Phosphate + Succinyl-CoA in the mitochondria. succinyl-CoA ligase (ADP-forming) (EC 6.2.1.5), encoded by Cre17.g703700.t1.1 and Cre03.g193850.t1.2.
- Acetyl-CoA + H2O + Oxaloacetate => Citrate + CoA + H+ in the mitochondria. citrate synthase, mitochondrial (EC 2.3.3.1, 2.3.3.16, 2.3.3.3), encoded by Cre12.g514750.t1.2.
- Citrate <=> Isocitrate in the mitochondria. Aconitate hydratase, mitochondrial (EC 4.2.1.3), encoded by Cre01.g042750.t1.2.
- Isocitrate + NAD+ => 2-Oxoglutarate + CO2 + NADH in the mitochondria. isocitrate dehydrogenase (NAD), encoded by Cre17.g728800.t1.2.
- 2-Oxoglutarate + H+ + Lipoamide => CO2 + S-Succinyldihydrolipoamide in the mitochondria. 2-oxoglutarate dehydrogenase E1 component, encoded by Cre12.g537200.t1.2.
- Acetyl-CoA + H2O + Oxaloacetate => Citrate + CoA + H+ in the glyoxysome. citrate synthase, glyoxysomal, encoded by Cre03.g149100.t1.2.
- Citrate <=> Isocitrate in the glyoxysome. Aconitate hydratase, glyoxysome (EC 4.2.1.3), no gene assigned.
- ATP + Bicarbonate + Pyruvate => ADP + H+ + Oxaloacetate + Phosphate in the cytosol. Pyruvate carboxylase, encoded by Cre06.g258700.t1.1.
- Acetyl-CoA + H2O + Oxaloacetate => Citrate + CoA + H+ in the cytosol. citrate synthase (EC 2.3.3.1, 2.3.3.16, 2.3.3.3), no gene assigned.
- Citrate <=> Isocitrate in the cytosol. aconitate hydratase (EC 4.2.1.3), no gene assigned.
- Isocitrate + NAD+ => 2-Oxoglutarate + CO2 + NADH in the cytosol. isocitrate dehydrogenase (NAD), encoded by Cre02.g143250.t1.2.
- Isocitrate + NADP+ <=> 2-Oxoglutarate + CO2 + NADPH in the cytosol. isocitrate dehydrogenase (NADP), encoded by Cre04.g214500.t1.1.
- ATP + Oxaloacetate => ADP + CO2 + Phosphoenolpyruvate in the cytosol. phosphoenolpyruvate carboxykinase (EC 4.1.1.49), encoded by Cre02.g141400.t1.2.
- H+ + NADH + Oxaloacetate <=> L-Malate + NAD+ in the chloroplast. malate dehydrogenase, chloroplast (EC 1.1.1.299, 1.1.1.37), encoded by Cre03.g194850.t1.2 or Cre09.g410700.t1.2.
- H+ + NADH + Oxaloacetate <=> L-Malate + NAD+ in the mitochondria. malate dehydrogenase, mitochondrial (EC 1.1.1.299, 1.1.1.37), encoded by Cre02.g145800.t1.2.
- Fumarate + H2O <=> L-Malate in the mitochondria. fumarate hydratase (EC 4.2.1.2), encoded by Cre01.g020223.t1.1 or Cre06.g254400.t1.1.
- H+ + NADH + Oxaloacetate <=> L-Malate + NAD+ in the glyoxysome. malate dehydrogenase (NAD), encoded by Cre10.g423250.t1.2.
- Isocitrate + NADP+ <=> 2-Oxoglutarate + CO2 + NADPH in the chloroplast. Isocitrate dehydrogenase (NADP+), reversible (EC 1.1.1.42), no gene assigned.
- Succinate + Ubiquinone <=> Fumarate + Ubiquinol in the mitochondria. succinate dehydrogenase (ubiquinone), encoded by Cre14.g619133.t1.1 and Cre06.g264200.t1.2.
- FAD + Succinate => FADH2 + Fumarate in the mitochondria. succinate dehydrogenase Complex II, encoded by Cre01.g020350.t1.2.
- ATP + Oxaloacetate => ADP + CO2 + Phosphoenolpyruvate in the mitochondria. phosphoenolpyruvate carboxykinase, mitochondria (EC 4.1.1.49), encoded by Cre02.g141400.t1.2.
- L-Malate + NADP+ => H+ + NADPH + Oxaloacetate in the flagellum. malate dehydrogenase (NADP) (EC 1.1.1.299, 1.1.1.82), encoded by Cre09.g410700.t1.2.
- H+ + NADH + Oxaloacetate <=> L-Malate + NAD+ in the flagellum. malate dehydrogenase, flagellar (EC 1.1.1.299, 1.1.1.37), encoded by Cre12.g483950.t1.2.